Aromatic Compounds Degradation, Phenylacetyl CoA Catabolom in an organism or community that the file does not name
Subsystem of 25571 (SBRG/Pseudomonas_putida_GEMs), a genome-scale metabolic model of an organism or community that the file does not name. It holds 5 reactions and 6 genes.
The model file names no subsystems; reactions are grouped by the subsystem or pathway that their identifiers have in BiGG, VMH, KEGG or MetaCyc, so a group may be only a fragment of its pathway.

1. Phenylpyruvate decarboxylase, EC 4.1.1.-, 4.1.1.43
   H+ + Phenylpyruvate => CO2 + Phenylacetaldehyde  (cytosol) Closed in the default model.

2. cytochrome c reductase pqq dependent, EC 1.10.2.2
   2 Ferricytochrome c [cytosol] + Reduced pyrroloquinoline-quinone [compartment p] => 2 Ferrocytochrome c [cytosol] + Pyrroloquinoline-quinone [compartment p]
   Genes: PP_2675

3. glycol dehydrogenase forward rxn ethanol acetaldehyde
   Glycol + Pyrroloquinoline-quinone => Glycolaldehyde + Reduced pyrroloquinoline-quinone  (compartment p)
   Genes: PP_2674

4. Phenethylamine pqq oxidoreductase deaminating, EC 1.4.99.4
   H2O + Phenethylamine + Pyrroloquinoline-quinone => Ammonium + Phenylacetaldehyde + Reduced pyrroloquinoline-quinone  (compartment p)
   Genes: PP_3462 and PP_3461 and PP_3460 and PP_3459

5. PhenylethylalcoholPQQ oxidoreductase, EC 1.1.1.90
   Phenylethyl alcohol + Pyrroloquinoline-quinone => Phenylacetaldehyde + Reduced pyrroloquinoline-quinone  (compartment p)
   Genes: PP_2674

Genes: PP_2675, PP_2674, PP_3462, PP_3461, PP_3460, PP_3459